model_updatedBiggDatabase (BioSystemsUM/bit-analysis): Reactions with no subsystem (part 1 of 6)
Organism: an organism or community that the file does not name
767 reactions and 348 genes.

- didp c DIDP; 2'-deoxyinosine-5'-diphosphate(3-) + atp c ATP C10H12N5O13P3 ⇌ ditp c DITP(4-) + adp c ADP C10H12N5O10P2 in the cytosol. atp c+didp c⇌adp c+ditp c (EC 2.7.4.6), encoded by WP_004089711.
- ditp c DITP(4-) + h2o c H2O H2O → h c H+ + dimp c DIMP C10H12N4O7P + ppi c Diphosphate in the cytosol. ditp c+h2o c→dimp c+h c+ppi c (EC 3.6.1.66), encoded by WP_011097995.
- 2ommbl c 2-Octaprenyl-3-methyl-6-methoxy- 1,4-benzoquinol + amet c S-Adenosyl-L-methionine ⇌ ahcys c S-Adenosyl-L-homocysteine + h c H+ + q8 c Ubiquinone-8 in the cytosol. 2ommbl c+amet c⇌ahcys c+h c+q8 c, encoded by WP_004089264.
- csn c Cytosine + amet c S-Adenosyl-L-methionine ⇌ ahcys c S-Adenosyl-L-homocysteine + h c H+ + 5mcsn c 5-Methylcytosine in the cytosol. amet c+csn c⇌ahcys c+h c+5mcsn c (EC 2.1.1.37), encoded by WP_004083408.
- h c H+ + 5mcsn c 5-Methylcytosine + h2o c H2O H2O → thym c Thymine C5H6N2O2 + nh4 c Ammonium in the cytosol. h c+h2o c+5mcsn c→nh4 c+thym c (EC 3.5.4.1), no gene assigned.
- cdg c 7-deaza-7-carboxyguanine + atp c ATP C10H12N5O13P3 + nh4 c Ammonium → pi c Phosphate + adp c ADP C10H12N5O10P2 + h c H+ + h2o c H2O H2O + preq0 c 7-cyano-7-carbaguanine in the cytosol. atp c+cdg c+nh4 c→adp c+h c+h2o c+pi c+preq0 c (EC 6.3.4.20), encoded by WP_004087287.
- 2 h c H+ + cholphya c Chlorophyll a → mg2 c Magnesium + phptna c Pheophytin a in the cytosol. 2.0h c+cholphya c→mg2 c+phptna c, no gene assigned.
- h c H+ + nadph c Nicotinamide adenine dinucleotide phosphate - reduced + gthox c Oxidized glutathione → nadp c Nicotinamide adenine dinucleotide phosphate + 2 gthrd c Reduced glutathione in the cytosol. gthox c+h c+nadph c→2.0gthrd c+nadp c (EC 1.8.1.7), encoded by WP_004572888.
- h2o2 c Hydrogen peroxide + 2 gthrd c Reduced glutathione → gthox c Oxidized glutathione + 2 h2o c H2O H2O in the cytosol. 2.0gthrd c+h2o2 c→gthox c+2.0h2o c (EC 1.11.1.9), encoded by WP_011097823 or WP_011097763.
- h2o c H2O H2O + gthrd c Reduced glutathione → cgly c Cys Gly C5H10N2O3S + glu L c L-Glutamate in the cytosol. gthrd c+h2o c→cgly c+glu L c (EC 3.4.19.13), encoded by WP_038231892.
- cgly c Cys Gly C5H10N2O3S + h2o c H2O H2O → gly c Glycine + cys L c L-Cysteine in the cytosol. cgly c+h2o c→cys L c+gly c (EC 3.4.13.18, 3.4.11.2, 3.4.11.1, 3.4.11.23), encoded by WP_014607712.
- dtbt c Dethiobiotin + cys L c L-Cysteine ⇌ 2 h c H+ + btn c Biotin + ala L c L-Alanine in the cytosol. cys L c+dtbt c⇌ala L c+btn c+2.0h c, encoded by WP_004089101.
- pimACP c Pimeloyl-[acyl-carrier protein] + ala L c L-Alanine → 8aonn c 8-Amino-7-oxononanoate + co2 c CO2 CO2 + ACP c Acyl carrier protein in the cytosol. ala L c+pimACP c→8aonn c+ACP c+co2 c (EC 2.3.1.47), encoded by WP_011098299.
- 8aonn c 8-Amino-7-oxononanoate + amet c S-Adenosyl-L-methionine ⇌ dann c 7,8-Diaminononanoate + amob c S-Adenosyl-4-methylthio-2-oxobutanoate in the cytosol. 8aonn c+amet c⇌amob c+dann c (EC 2.6.1.62), encoded by WP_004084369 or WP_172632645.
- dann c 7,8-Diaminononanoate + co2 c CO2 CO2 + atp c ATP C10H12N5O13P3 → pi c Phosphate + adp c ADP C10H12N5O10P2 + 3 h c H+ + dtbt c Dethiobiotin in the cytosol. atp c+co2 c+dann c→adp c+dtbt c+3.0h c+pi c (EC 6.3.3.3), encoded by WP_004091064.
- dtbt c Dethiobiotin + 2 s c Sulfur ⇌ btn c Biotin + h2s c Hydrogen sulfide in the cytosol. dtbt c+2.0s c⇌btn c+h2s c (EC 2.8.1.6), encoded by WP_004089101.
- achms c O Acetyl L homoserine C6H11NO4 + h2s c Hydrogen sulfide → ac c Acetate + h c H+ + hcys L c L-Homocysteine in the cytosol. h2s c+achms c→ac c+h c+hcys L c (EC 2.5.1.49), encoded by WP_042466345.
- ac c Acetate + atp c ATP C10H12N5O13P3 + coa c Coenzyme A → amp c AMP C10H12N5O7P + accoa c Acetyl-CoA + ppi c Diphosphate in the cytosol. ac c+atp c+coa c→accoa c+amp c+ppi c (EC 6.2.1.1), encoded by WP_004090576 or WP_004087830.
- aad c Acetyl-adenylate + coa c Coenzyme A ⇌ amp c AMP C10H12N5O7P + accoa c Acetyl-CoA in the cytosol. coa c+aad c⇌accoa c+amp c, encoded by WP_004090576 or WP_004087830.
- pi c Phosphate + accoa c Acetyl-CoA ⇌ actp c Acetyl phosphate + coa c Coenzyme A in the cytosol. accoa c+pi c⇌actp c+coa c (EC 2.3.1.8), encoded by WP_011097624.
- S gtrdhdlp c S-Glutaryldihydrolipoamide + coa c Coenzyme A ⇌ dhlam_c_Dihydrolipoamide C8H17NOS2 + glutcoa c Glutaryl-CoA mitochondria in the cytosol. coa c+S gtrdhdlp c⇌dhlam c+glutcoa c (EC 2.3.1.61), encoded by WP_004085459.
- adhlam c S-Acetyldihydrolipoamide + coa c Coenzyme A ⇌ accoa c Acetyl-CoA + dhlam_c_Dihydrolipoamide C8H17NOS2 in the cytosol. coa c+adhlam c⇌accoa c+dhlam c (EC 2.3.1.12, 2.3.1.168), encoded by WP_004089065.
- accoa c Acetyl-CoA + gam1p c D-Glucosamine 1-phosphate → h c H+ + acgam1p c N-Acetyl-D-glucosamine 1-phosphate + coa c Coenzyme A in the cytosol. accoa c+gam1p c→acgam1p c+coa c+h c (EC 2.3.1.4, 2.3.1.157), encoded by WP_004087579.
- utp c UTP C9H11N2O15P3 + h c H+ + acgam1p c N-Acetyl-D-glucosamine 1-phosphate → uacgam c UDP-N-acetyl-D-glucosamine + ppi c Diphosphate in the cytosol. acgam1p c+h c+utp c→ppi c+uacgam c (EC 2.7.7.23), encoded by WP_004087579.
- ppi c Diphosphate + h2o c H2O H2O → 2 pi c Phosphate + h c H+ in the cytosol. h2o c+ppi c→h c+2.0pi c (EC 3.6.1.1), encoded by WP_012382761.
- 2 h c H+ + nadph c Nicotinamide adenine dinucleotide phosphate - reduced + malACP c Malonyl-[acyl-carrier protein] + palmACP c Palmitoyl-ACP (n-C16:0ACP) → 3hoctaACP c (R)-3-Hydroxyoctadecanoyl-[acyl-carrier protein] + co2 c CO2 CO2 + ACP c Acyl carrier protein + nadp c Nicotinamide adenine dinucleotide phosphate in the cytosol. 2.0h c+malACP c+nadph c+palmACP c→3hoctaACP c+ACP c+co2 c+nadp c, encoded by WP_004089947 and WP_004090592 and WP_004572945 and WP_004087912 and WP_004572794 and WP_004090967 and WP_004088333.
- h c H+ + nadph c Nicotinamide adenine dinucleotide phosphate - reduced + 3ooctdACP c 3-Oxooctadecanoyl-[acyl-carrier protein] ⇌ 3hoctaACP c (R)-3-Hydroxyoctadecanoyl-[acyl-carrier protein] + nadp c Nicotinamide adenine dinucleotide phosphate in the cytosol. 3ooctdACP c+h c+nadph c⇌3hoctaACP c+nadp c (EC 1.1.1.100), encoded by WP_004089947 or WP_004090592 or WP_004572945 or WP_004087912 or WP_004572794.
- 3hoctaACP c (R)-3-Hydroxyoctadecanoyl-[acyl-carrier protein] → toctd2eACP c Trans-octadec-2-enoyl-[acyl-carrier protein] + h2o c H2O H2O in the cytosol. 3hoctaACP c→h2o c+toctd2eACP c (EC 4.2.1.61), encoded by WP_004090967.
- h c H+ + nadph c Nicotinamide adenine dinucleotide phosphate - reduced + toctd2eACP c Trans-octadec-2-enoyl-[acyl-carrier protein] → nadp c Nicotinamide adenine dinucleotide phosphate + ocdcaACP c Octadecanoyl-ACP (n-C18:0ACP) in the cytosol. h c+nadph c+toctd2eACP c→nadp c+ocdcaACP c (EC 1.3.1.10), encoded by WP_004572945 or WP_004087912.
- nadp c Nicotinamide adenine dinucleotide phosphate + glyc3p c Glycerol 3-phosphate ⇌ h c H+ + nadph c Nicotinamide adenine dinucleotide phosphate - reduced + dhap c Dihydroxyacetone phosphate in the cytosol. glyc3p c+nadp c⇌dhap c+h c+nadph c (EC 1.1.1.94), encoded by WP_004090550.
- h c H+ + nadh c Nicotinamide adenine dinucleotide - reduced + dhap c Dihydroxyacetone phosphate → glyc3p c Glycerol 3-phosphate + nad c Nicotinamide adenine dinucleotide in the cytosol. dhap c+h c+nadh c→glyc3p c+nad c (EC 1.1.1.94, 1.1.1.8), encoded by WP_004090550.
- accoa c Acetyl-CoA + glyc3p c Glycerol 3-phosphate → aglp2 c 2-acyl-sn-glycerol 3-phosphate + coa c Coenzyme A in the cytosol. accoa c+glyc3p c→coa c+aglp2 c, encoded by WP_038232779.
- 6 fad c Flavin adenine dinucleotide oxidized + 6 nad c Nicotinamide adenine dinucleotide + tetdecacid c Tetradecanoic acid + atp c ATP C10H12N5O13P3 + 7 coa c Coenzyme A → amp c AMP C10H12N5O7P + 7 accoa c Acetyl-CoA + 6 nadh c Nicotinamide adenine dinucleotide - reduced + ppi c Diphosphate + 6 fadh2 c Flavin adenine dinucleotide reduced in the cytosol. atp c+7.0coa c+6.0fad c+6.0nad c+tetdecacid c→7.0accoa c+amp c+6.0fadh2 c+6.0nadh c+ppi c, no gene assigned.
- accoa c Acetyl-CoA + glx c Glyoxylate + h2o c H2O H2O → h c H+ + mal L c L-Malate + coa c Coenzyme A in the cytosol. accoa c+glx c+h2o c→coa c+h c+mal L c (EC 2.3.3.9), no gene assigned.
- nad c Nicotinamide adenine dinucleotide + 2oxoadp c 2 Oxoadipate C6H6O5 + coa c Coenzyme A → nadh c Nicotinamide adenine dinucleotide - reduced + co2 c CO2 CO2 + glutcoa c Glutaryl-CoA mitochondria in the cytosol. coa c+nad c+2oxoadp c→co2 c+nadh c+glutcoa c, encoded by WP_004088818.
- 2 h c H+ + nadh c Nicotinamide adenine dinucleotide - reduced + mlthf c 5,10-Methylenetetrahydrofolate → nad c Nicotinamide adenine dinucleotide + 5mthf c 5-Methyltetrahydrofolate in the cytosol. 2.0h c+mlthf c+nadh c→5mthf c+nad c (EC 1.5.1.20), encoded by WP_011097778.
- aeioh c 3-(2-Aminoethyl)-1H-indol-5-ol + 5mthf c 5-Methyltetrahydrofolate ⇌ mot c 5-MeOT + 5fthf c 5-Formyltetrahydrofolate + h2o c H2O H2O in the cytosol. 5mthf c+aeioh c⇌5fthf c+h2o c+mot c, encoded by WP_004087669.
- 2 h c H+ + 5fthf c 5-Formyltetrahydrofolate ⇌ h2o c H2O H2O + methf c 5,10-Methenyltetrahydrofolate in the cytosol. 5fthf c+2.0h c⇌h2o c+methf c, no gene assigned.
- h2o c H2O H2O + methf c 5,10-Methenyltetrahydrofolate ⇌ h c H+ + 10fthf c 10-Formyltetrahydrofolate in the cytosol. h2o c+methf c⇌10fthf c+h c (EC 3.5.4.9, 1.5.1.15), encoded by WP_004087510.
- gar c N1-(5-Phospho-D-ribosyl)glycinamide + 10fthf c 10-Formyltetrahydrofolate ⇌ h c H+ + thf c 5,6,7,8-Tetrahydrofolate + fgam c N2-Formyl-N1-(5-phospho-D-ribosyl)glycinamide in the cytosol. 10fthf c+gar c⇌fgam c+h c+thf c (EC 2.1.2.2), encoded by WP_004087880 or WP_004089781.
- 3 h c H+ + thf c 5,6,7,8-Tetrahydrofolate + fgam c N2-Formyl-N1-(5-phospho-D-ribosyl)glycinamide → gar c N1-(5-Phospho-D-ribosyl)glycinamide + h2o c H2O H2O + methf c 5,10-Methenyltetrahydrofolate in the cytosol. fgam c+3.0h c+thf c→gar c+h2o c+methf c, encoded by WP_004087880 or WP_004089781.
- gly c Glycine + pram c 5-Phospho-beta-D-ribosylamine + atp c ATP C10H12N5O13P3 ⇌ pi c Phosphate + adp c ADP C10H12N5O10P2 + h c H+ + gar c N1-(5-Phospho-D-ribosyl)glycinamide in the cytosol. atp c+gly c+pram c⇌adp c+gar c+h c+pi c (EC 6.3.4.13), encoded by WP_004088108.
- for c Formate + gar c N1-(5-Phospho-D-ribosyl)glycinamide + atp c ATP C10H12N5O13P3 → pi c Phosphate + adp c ADP C10H12N5O10P2 + h c H+ + fgam c N2-Formyl-N1-(5-phospho-D-ribosyl)glycinamide in the cytosol. atp c+for c+gar c→adp c+fgam c+h c+pi c, encoded by WP_004089781.
- atp c ATP C10H12N5O13P3 + fgam c N2-Formyl-N1-(5-phospho-D-ribosyl)glycinamide + h2o c H2O H2O + gln L c L-Glutamine → pi c Phosphate + adp c ADP C10H12N5O10P2 + fpram c 2-(Formamido)-N1-(5-phospho-D-ribosyl)acetamidine + h c H+ + glu L c L-Glutamate in the cytosol. atp c+fgam c+gln L c+h2o c→adp c+fpram c+glu L c+h c+pi c (EC 6.3.5.3), encoded by WP_004090696.
- fpram c 2-(Formamido)-N1-(5-phospho-D-ribosyl)acetamidine + atp c ATP C10H12N5O13P3 → pi c Phosphate + adp c ADP C10H12N5O10P2 + 2 h c H+ + air c 5-amino-1-(5-phospho-D-ribosyl)imidazole in the cytosol. atp c+fpram c→adp c+air c+2.0h c+pi c (EC 6.3.3.1), encoded by WP_004090427.
- co2 c CO2 CO2 + air c 5-amino-1-(5-phospho-D-ribosyl)imidazole + atp c ATP C10H12N5O13P3 + h2o c H2O H2O → pi c Phosphate + adp c ADP C10H12N5O10P2 + 2 h c H+ + 5aizc c 5-amino-1-(5-phospho-D-ribosyl)imidazole-4-carboxylate in the cytosol. air c+atp c+co2 c+h2o c→5aizc c+adp c+2.0h c+pi c, encoded by WP_004089781 and WP_004087936.
- 5aizc c 5-amino-1-(5-phospho-D-ribosyl)imidazole-4-carboxylate ⇌ 5caiz c 5-phosphoribosyl-5-carboxyaminoimidazole in the cytosol. 5aizc c⇌5caiz c (EC 5.4.99.18), no gene assigned.
- 5aizc c 5-amino-1-(5-phospho-D-ribosyl)imidazole-4-carboxylate + asp L c L-Aspartate + atp c ATP C10H12N5O13P3 → pi c Phosphate + adp c ADP C10H12N5O10P2 + h c H+ + 25aics c (S)-2-[5-Amino-1-(5-phospho-D-ribosyl)imidazole-4-carboxamido]succinate in the cytosol. 5aizc c+asp L c+atp c→25aics c+adp c+h c+pi c (EC 6.3.2.6), no gene assigned.
- 25aics c (S)-2-[5-Amino-1-(5-phospho-D-ribosyl)imidazole-4-carboxamido]succinate ⇌ aicar c 5-Amino-1-(5-Phospho-D-ribosyl)imidazole-4-carboxamide + fum c Fumarate in the cytosol. 25aics c⇌aicar c+fum c (EC 4.3.2.2), encoded by WP_011097927.
- aicar c 5-Amino-1-(5-Phospho-D-ribosyl)imidazole-4-carboxamide + 10fthf c 10-Formyltetrahydrofolate ⇌ thf c 5,6,7,8-Tetrahydrofolate + fprica c 5-Formamido-1-(5-phospho-D-ribosyl)imidazole-4-carboxamide in the cytosol. 10fthf c+aicar c⇌fprica c+thf c (EC 2.1.2.3), encoded by WP_004089901.
- imp c IMP C10H11N4O8P + h2o c H2O H2O ⇌ fprica c 5-Formamido-1-(5-phospho-D-ribosyl)imidazole-4-carboxamide in the cytosol. h2o c+imp c⇌fprica c (EC 3.5.4.10, 2.1.2.3), encoded by WP_004089901.
- thf c 5,6,7,8-Tetrahydrofolate + ser L c L-Serine ⇌ gly c Glycine + mlthf c 5,10-Methylenetetrahydrofolate + h2o c H2O H2O in the cytosol. ser L c+thf c⇌gly c+h2o c+mlthf c (EC 2.1.2.1), encoded by WP_011097722 or WP_012382502.
- gly c Glycine ⇌ igly c Iminoglycine in the cytosol. gly c⇌igly c, encoded by WP_004087985.
- gly c Glycine + h2o c H2O H2O + o2 c O2 O2 → h2o2 c Hydrogen peroxide + glx c Glyoxylate + nh4 c Ammonium in the cytosol. gly c+h2o c+o2 c→glx c+h2o2 c+nh4 c (EC 1.4.3.3, 1.4.3.19), encoded by WP_004087985.
- h c H+ + nadh c Nicotinamide adenine dinucleotide - reduced + glx c Glyoxylate → nad c Nicotinamide adenine dinucleotide + glyclt c Glycolate C2H3O3 in the cytosol. glx c+h c+nadh c→glyclt c+nad c (EC 1.1.1.79, 1.1.1.29, 1.1.1.26), no gene assigned.
- glyclt c Glycolate C2H3O3 + o2 c O2 O2 → h2o2 c Hydrogen peroxide + glx c Glyoxylate in the cytosol. glyclt c+o2 c→glx c+h2o2 c (EC 1.1.3.15), encoded by WP_004089314 or WP_004090534.
- glx c Glyoxylate + h2o c H2O H2O + o2 c O2 O2 ⇌ oxa c Oxalate + h2o2 c Hydrogen peroxide + h c H+ in the cytosol. glx c+h2o c+o2 c⇌h c+h2o2 c+oxa c (EC 1.2.3.5), no gene assigned.
- pydx c Pyridoxal + 2 h2o c H2O H2O + nh4 c Ammonium + 0.5 o2 c O2 O2 ⇌ 2 h2o2 c Hydrogen peroxide + pydam c Pyridoxamine in the cytosol. 2.0h2o c+nh4 c+0.5o2 c+pydx c⇌2.0h2o2 c+pydam c (EC 1.4.3.5), encoded by WP_004090977.
- 2 h2o2 c Hydrogen peroxide → 2 h2o c H2O H2O + o2 c O2 O2 in the cytosol. 2.0h2o2 c→2.0h2o c+o2 c (EC 1.11.1.6, 1.11.1.21), encoded by WP_011097776.
- 2 h2o2 c Hydrogen peroxide → 2 h2o c H2O H2O + 2 o2 c O2 O2 in the cytosol. 2.0h2o2 c→2.0h2o c+2.0o2 c, no gene assigned.
- pydxn c Pyridoxine + o2 c O2 O2 ⇌ h2o2 c Hydrogen peroxide + pydx c Pyridoxal in the cytosol. o2 c+pydxn c⇌h2o2 c+pydx c (EC 1.4.3.5, 1.1.3.12), encoded by WP_004090977.
- pdx5p c Pyridoxine 5'-phosphate + o2 c O2 O2 ⇌ h2o2 c Hydrogen peroxide + pydx5p c Pyridoxal 5'-phosphate in the cytosol. o2 c+pdx5p c⇌h2o2 c+pydx5p c (EC 1.4.3.5), encoded by WP_004090977.
- pydx5p c Pyridoxal 5'-phosphate + h2o c H2O H2O → pi c Phosphate + pydx c Pyridoxal in the cytosol. h2o c+pydx5p c→pi c+pydx c (EC 3.1.3.74), no gene assigned.
- pi c Phosphate + duri c Deoxyuridine ⇌ ura c Uracil + 2dr1p c 2-Deoxy-D-ribose 1-phosphate in the cytosol. duri c+pi c⇌2dr1p c+ura c (EC 2.4.2.1, 2.4.2.2, 2.4.2.3, 2.4.2.4), no gene assigned.
- 2dr1p c 2-Deoxy-D-ribose 1-phosphate ⇌ 2dr5p c 2-Deoxy-D-ribose 5-phosphate in the cytosol. 2dr1p c⇌2dr5p c (EC 5.4.2.7), no gene assigned.
- 2dr5p c 2-Deoxy-D-ribose 5-phosphate → acald c Acetaldehyde + g3p c Glyceraldehyde 3-phosphate in the cytosol. 2dr5p c→acald c+g3p c (EC 4.1.2.4), no gene assigned.
- 2ahethmpp_c_2-(alpha-Hydroxyethyl)thiamine diphosphate ⇌ acald c Acetaldehyde + thmpp c Thiamine diphosphate in the cytosol. 2ahethmpp c⇌acald c+thmpp c, encoded by WP_011097867.
- etoh c Ethanol + nad c Nicotinamide adenine dinucleotide ⇌ acald c Acetaldehyde + h c H+ + nadh c Nicotinamide adenine dinucleotide - reduced in the cytosol. etoh c+nad c⇌acald c+h c+nadh c (EC 1.1.1.71, 1.1.1.1), encoded by WP_004088345.
- etoh c Ethanol + nadp c Nicotinamide adenine dinucleotide phosphate ⇌ acald c Acetaldehyde + h c H+ + nadph c Nicotinamide adenine dinucleotide phosphate - reduced in the cytosol. etoh c+nadp c⇌acald c+h c+nadph c (EC 1.1.1.71, 1.1.1.1, 1.1.1.2, 1.1.1.21, 1.1.1.184), encoded by WP_004572843 or WP_004088345.
- h c H+ + ctp c CTP C9H12N3O14P3 + h2o c H2O H2O → utp c UTP C9H11N2O15P3 + nh4 c Ammonium in the cytosol. ctp c+h c+h2o c→nh4 c+utp c (EC 3.5.4.13), encoded by WP_004090655.
- glu L c L-Glutamate + atp c ATP C10H12N5O13P3 + nh4 c Ammonium → pi c Phosphate + adp c ADP C10H12N5O10P2 + h c H+ + gln L c L-Glutamine in the cytosol. atp c+glu L c+nh4 c→adp c+gln L c+h c+pi c (EC 6.3.1.2), encoded by WP_011097930.
- h2o c H2O H2O + gln L c L-Glutamine → glu L c L-Glutamate + nh4 c Ammonium in the cytosol. gln L c+h2o c→glu L c+nh4 c (EC 1.4.1.13, 1.4.7.1, 6.3.5.2, 6.3.5.5, 6.3.5.4, 3.5.1.38, 3.5.1.2, 4.3.3.6, 6.3.4.2), no gene assigned.
- akg c 2-Oxoglutarate + orn c Ornithine ⇌ glu L c L-Glutamate + glu5sa c L-Glutamate 5-semialdehyde in the cytosol. akg c+orn c⇌glu L c+glu5sa c (EC 2.6.1.13), no gene assigned.
- glu5sa c L-Glutamate 5-semialdehyde → h c H+ + 1pyr5c c 1-Pyrroline-5-carboxylate + h2o c H2O H2O in the cytosol. glu5sa c→1pyr5c c+h c+h2o c, no gene assigned.
- 2 h c H+ + nadph c Nicotinamide adenine dinucleotide phosphate - reduced + 1pyr5c c 1-Pyrroline-5-carboxylate → pro L c L-Proline + nadp c Nicotinamide adenine dinucleotide phosphate in the cytosol. 1pyr5c c+2.0h c+nadph c→nadp c+pro L c (EC 1.5.1.2), encoded by WP_011097910.
- nadp c Nicotinamide adenine dinucleotide phosphate + g6p c D-Glucose 6-phosphate ⇌ h c H+ + nadph c Nicotinamide adenine dinucleotide phosphate - reduced + 6pgl c 6-phospho-D-glucono-1,5-lactone in the cytosol. g6p c+nadp c⇌6pgl c+h c+nadph c (EC 1.1.1.363, 1.1.1.49), encoded by WP_011098161.
- 6pgl c 6-phospho-D-glucono-1,5-lactone + h2o c H2O H2O → h c H+ + 6pgc c 6-Phospho-D-gluconate in the cytosol. 6pgl c+h2o c→6pgc c+h c (EC 3.1.1.31), encoded by WP_012382525.
- nadp c Nicotinamide adenine dinucleotide phosphate + 6pgc c 6-Phospho-D-gluconate → nadph c Nicotinamide adenine dinucleotide phosphate - reduced + co2 c CO2 CO2 + ru5p D c D-Ribulose 5-phosphate in the cytosol. 6pgc c+nadp c→co2 c+nadph c+ru5p D c (EC 1.1.1.44, 1.1.1.351), no gene assigned.
- actACP c Acetoacetyl-ACP + 17 h c H+ + 12 nadph c Nicotinamide adenine dinucleotide phosphate - reduced + 5 malACP c Malonyl-[acyl-carrier protein] → 5 co2 c CO2 CO2 + 5 ACP c Acyl carrier protein + 12 nadp c Nicotinamide adenine dinucleotide phosphate + 6 h2o c H2O H2O + myrsACP c Myristoyl-ACP (n-C14:0ACP) in the cytosol. actACP c+17.0h c+5.0malACP c+12.0nadph c→5.0ACP c+5.0co2 c+6.0h2o c+myrsACP c+12.0nadp c, encoded by WP_004089947 and WP_004090592 and WP_004572945 and WP_004087912 and WP_004572794 and WP_004090967 and WP_004088333.
- accoa c Acetyl-CoA + ACP c Acyl carrier protein ⇌ acACP c Acetyl-ACP + coa c Coenzyme A in the cytosol. ACP c+accoa c⇌acACP c+coa c (EC 2.3.1.180, 2.3.1.179, 2.3.1.86, 2.3.1.85, 2.3.1.41, 2.3.1.38), encoded by WP_004089596 or WP_011097568.
- 18 nadph c Nicotinamide adenine dinucleotide phosphate - reduced + 9 malACP c Malonyl-[acyl-carrier protein] + acACP c Acetyl-ACP → 9 co2 c CO2 CO2 + 9 ACP c Acyl carrier protein + 18 nadp c Nicotinamide adenine dinucleotide phosphate + eicacp c Eicosanoyl-ACP in the cytosol. acACP c+9.0malACP c+18.0nadph c→9.0ACP c+9.0co2 c+18.0nadp c+eicacp c, encoded by (WP_011097886 and WP_004089947 and WP_004090592 and WP_004572945 and WP_004087912 and WP_004572794 and WP_011097568 and WP_004088333 and WP_004090967) or WP_004089947 or WP_004090592 or WP_004572945 or WP_004087912 or WP_004572794.
- 3hpalmACP c R-3-hydroxypalmitoyl-[acyl-carrier protein] + uacgam c UDP-N-acetyl-D-glucosamine ⇌ u3aga HP c UDP-3-O-(3-hydroxypalmetoyl)-N-acetylglucosamine + ACP c Acyl carrier protein in the cytosol. 3hpalmACP c+uacgam c⇌ACP c+u3aga HP c, encoded by WP_004090421.
- 0.281 hexacp c Hexanoyl acyl carrier protein + 0.008 octacp c Octanoyl acyl carrier protein + glyc3p c Glycerol 3-phosphate + 0.003 tetacp c Tetradecanoyl-ACP + 0.192 hexeacp c Hexadecenoyl-ACP + 0.017 hepacp c Heptadecanoyl-ACP + 0.016 hepeacp c Heptadecenoyl-ACP + 0.048 dodecacp c Dodecanoyl-[acp] + 0.375 octeacp c Octadecenoyl-ACP + 0.015 decacp c Decanoyl acyl carrier protein + 0.003 penacp c Pentadecanoyl-ACP + 0.041 bhdodec c Beta hydroxy dodecanoic acid ⇌ 0.958 ACP c Acyl carrier protein + aglp c 1-acyl-sn-glycerol 3-phosphate in the cytosol. glyc3p c+0.015decacp c+0.281hexacp c+0.008octacp c+0.048dodecacp c+0.003tetacp c+0.003penacp c+0.192hexeacp c+0.017hepacp c+0.016hepeacp c+0.375octeacp c+0.041bhdodec c⇌0.958ACP c+aglp c, encoded by WP_004089024.
- ACP c Acyl carrier protein + ppcoa c Propanoyl-CoA → propacp c Propanoyl-ACP + coa c Coenzyme A in the cytosol. ACP c+ppcoa c→coa c+propacp c, encoded by (WP_011097886 and WP_004089947 and WP_004090592 and WP_004572945 and WP_004087912 and WP_004572794 and WP_011097568 and WP_004088333 and WP_004090967) or WP_004089947 or WP_004090592 or WP_004572945 or WP_004087912 or WP_004572794.
- 2obut c 2-Oxobutanoate + coa c Coenzyme A → for c Formate + ppcoa c Propanoyl-CoA in the cytosol. 2obut c+coa c→for c+ppcoa c (EC 2.3.1.54), no gene assigned.
- for c Formate + thf c 5,6,7,8-Tetrahydrofolate + atp c ATP C10H12N5O13P3 → pi c Phosphate + adp c ADP C10H12N5O10P2 + 10fthf c 10-Formyltetrahydrofolate in the cytosol. atp c+for c+thf c→10fthf c+adp c+pi c (EC 6.3.4.3), encoded by WP_004087510.
- h2o c H2O H2O + 10fthf c 10-Formyltetrahydrofolate → for c Formate + h c H+ + thf c 5,6,7,8-Tetrahydrofolate in the cytosol. 10fthf c+h2o c→for c+h c+thf c (EC 3.5.1.10), encoded by WP_011098099.
- 2obut c 2-Oxobutanoate + coa c Coenzyme A ⇌ for c Formate + 2 ppcoa c Propanoyl-CoA in the cytosol. 2obut c+coa c⇌for c+2.0ppcoa c, no gene assigned.
- oaa c Oxaloacetate + ppcoa c Propanoyl-CoA + h2o c H2O H2O → h c H+ + 2mcit c 2-Methylcitrate + coa c Coenzyme A in the cytosol. h2o c+oaa c+ppcoa c→2mcit c+coa c+h c (EC 2.3.3.5), encoded by WP_004087963.
- 2mcit c 2-Methylcitrate → micit c Methylisocitrate in the cytosol. 2mcit c→micit c, no gene assigned.
- micit c Methylisocitrate ⇌ succ c Succinate + pyr c Pyruvate in the cytosol. micit c⇌pyr c+succ c (EC 4.1.3.30), encoded by WP_012382775.
- pyr c Pyruvate + 2ahethmpp_c_2-(alpha-Hydroxyethyl)thiamine diphosphate → thmpp c Thiamine diphosphate + alac S c (S)-2-Acetolactate in the cytosol. pyr c+2ahethmpp c→alac S c+thmpp c, encoded by WP_004083567 or WP_011097867.
- 23dhmb c (R)-2,3-Dihydroxy-3-methylbutanoate + nadp c Nicotinamide adenine dinucleotide phosphate ⇌ h c H+ + nadph c Nicotinamide adenine dinucleotide phosphate - reduced + alac S c (S)-2-Acetolactate in the cytosol. 23dhmb c+nadp c⇌alac S c+h c+nadph c (EC 1.1.1.86, 1.1.1.383), encoded by WP_011097614.
- 2 h c H+ + nadph c Nicotinamide adenine dinucleotide phosphate - reduced + malACP c Malonyl-[acyl-carrier protein] + myrsACP c Myristoyl-ACP (n-C14:0ACP) → co2 c CO2 CO2 + 3hpalmACP c R-3-hydroxypalmitoyl-[acyl-carrier protein] + ACP c Acyl carrier protein + nadp c Nicotinamide adenine dinucleotide phosphate in the cytosol. 2.0h c+malACP c+myrsACP c+nadph c→3hpalmACP c+ACP c+co2 c+nadp c, no gene assigned.
- 3hpalmACP c R-3-hydroxypalmitoyl-[acyl-carrier protein] → h2o c H2O H2O + tpalm2eACP c Trans-Hexadec-2-enoyl-[acyl-carrier protein] in the cytosol. 3hpalmACP c→h2o c+tpalm2eACP c (EC 2.3.1.86, 2.3.1.85, 4.2.1.59, 4.2.1.61), encoded by WP_004090967.
- h c H+ + nadph c Nicotinamide adenine dinucleotide phosphate - reduced + tpalm2eACP c Trans-Hexadec-2-enoyl-[acyl-carrier protein] → nadp c Nicotinamide adenine dinucleotide phosphate + palmACP c Palmitoyl-ACP (n-C16:0ACP) in the cytosol. h c+nadph c+tpalm2eACP c→nadp c+palmACP c (EC 1.3.1.10), encoded by WP_004572945 or WP_004087912.
- h c H+ + nadph c Nicotinamide adenine dinucleotide phosphate - reduced + 3oddecACP c 3-Oxododecanoyl-[acyl-carrier protein] ⇌ nadp c Nicotinamide adenine dinucleotide phosphate + 3hddecACP c (R)-3-Hydroxydodecanoyl-[acyl-carrier protein] in the cytosol. 3oddecACP c+h c+nadph c⇌3hddecACP c+nadp c (EC 1.1.1.100, 2.3.1.86, 2.3.1.85), encoded by WP_004089947 or WP_004090592 or WP_004572945 or WP_004087912 or WP_004572794.
- 3hddecACP c (R)-3-Hydroxydodecanoyl-[acyl-carrier protein] → tddec2eACP c Trans-Dodec-2-enoyl-[acyl-carrier protein] + h2o c H2O H2O in the cytosol. 3hddecACP c→h2o c+tddec2eACP c (EC 2.3.1.86, 2.3.1.85, 4.2.1.59, 4.2.1.58, 4.2.1.60, 4.2.1.61), encoded by WP_004090967.
- h c H+ + nadph c Nicotinamide adenine dinucleotide phosphate - reduced + tddec2eACP c Trans-Dodec-2-enoyl-[acyl-carrier protein] → nadp c Nicotinamide adenine dinucleotide phosphate + ddcaACP c Dodecanoyl-ACP (n-C12:0ACP) in the cytosol. h c+nadph c+tddec2eACP c→ddcaACP c+nadp c (EC 2.3.1.86), encoded by WP_004572945 or WP_004087912.
- h c H+ + malACP c Malonyl-[acyl-carrier protein] + ddcaACP c Dodecanoyl-ACP (n-C12:0ACP) → co2 c CO2 CO2 + ACP c Acyl carrier protein + 3omrsACP c 3-Oxotetradecanoyl-[acyl-carrier protein] in the cytosol. ddcaACP c+h c+malACP c→3omrsACP c+ACP c+co2 c (EC 2.3.1.86), encoded by WP_004087452 or WP_004088333.
- h c H+ + nadph c Nicotinamide adenine dinucleotide phosphate - reduced + 3omrsACP c 3-Oxotetradecanoyl-[acyl-carrier protein] ⇌ nadp c Nicotinamide adenine dinucleotide phosphate + 3hmrsACP c (R)-3-Hydroxytetradecanoyl-[acyl-carrier protein] in the cytosol. 3omrsACP c+h c+nadph c⇌3hmrsACP c+nadp c (EC 1.1.1.100, 2.3.1.86, 2.3.1.85), encoded by WP_004089947 or WP_004090592 or WP_004572945 or WP_004087912 or WP_004572794.
- 3hmrsACP c (R)-3-Hydroxytetradecanoyl-[acyl-carrier protein] → h2o c H2O H2O + tmrs2eACP c Trans-Tetradec-2-enoyl-[acyl-carrier protein] in the cytosol. 3hmrsACP c→h2o c+tmrs2eACP c (EC 2.3.1.86, 2.3.1.85, 4.2.1.59, 4.2.1.61), encoded by WP_004090967.
- h c H+ + nadph c Nicotinamide adenine dinucleotide phosphate - reduced + tmrs2eACP c Trans-Tetradec-2-enoyl-[acyl-carrier protein] → nadp c Nicotinamide adenine dinucleotide phosphate + myrsACP c Myristoyl-ACP (n-C14:0ACP) in the cytosol. h c+nadph c+tmrs2eACP c→myrsACP c+nadp c (EC 2.3.1.86), encoded by WP_004572945 or WP_004087912.
- h c H+ + malACP c Malonyl-[acyl-carrier protein] + myrsACP c Myristoyl-ACP (n-C14:0ACP) → co2 c CO2 CO2 + 3opalmACP c 3-Oxohexadecanoyl-[acyl-carrier protein] + ACP c Acyl carrier protein in the cytosol. h c+malACP c+myrsACP c→3opalmACP c+ACP c+co2 c (EC 2.3.1.86), encoded by WP_004087452 or WP_004088333.
- h c H+ + nadph c Nicotinamide adenine dinucleotide phosphate - reduced + 3opalmACP c 3-Oxohexadecanoyl-[acyl-carrier protein] ⇌ 3hpalmACP c R-3-hydroxypalmitoyl-[acyl-carrier protein] + nadp c Nicotinamide adenine dinucleotide phosphate in the cytosol. 3opalmACP c+h c+nadph c⇌3hpalmACP c+nadp c (EC 1.1.1.100, 2.3.1.86, 2.3.1.85), encoded by WP_004089947 or WP_004090592 or WP_004572945 or WP_004087912 or WP_004572794.
- 3hpalmACP c R-3-hydroxypalmitoyl-[acyl-carrier protein] + u3hga2 c UDP-3-O-(3-hydroxyhexadecanoyl)-D-glucosamine → h c H+ + ACP c Acyl carrier protein + u23ga2 c UDP-2,3-bis(3-hydroxyhexadecanoyl)glucosamine in the cytosol. 3hpalmACP c+u3hga2 c→ACP c+h c+u23ga2 c, encoded by WP_004088281.
- ACP c Acyl carrier protein + malcoa c Malonyl CoA C24H33N7O19P3S ⇌ malACP c Malonyl-[acyl-carrier protein] + coa c Coenzyme A in the cytosol. ACP c+malcoa c⇌coa c+malACP c (EC 2.3.1.86, 2.3.1.85, 2.3.1.39), encoded by WP_004572987.
- 6 fad c Flavin adenine dinucleotide oxidized + 6 nad c Nicotinamide adenine dinucleotide + atp c ATP C10H12N5O13P3 + pendecacid c Pentadecanoic acid + 7 coa c Coenzyme A → amp c AMP C10H12N5O7P + 6 accoa c Acetyl-CoA + 6 nadh c Nicotinamide adenine dinucleotide - reduced + ppi c Diphosphate + 6 fadh2 c Flavin adenine dinucleotide reduced + ppcoa c Propanoyl-CoA in the cytosol. atp c+7.0coa c+6.0fad c+6.0nad c+pendecacid c→6.0accoa c+amp c+6.0fadh2 c+6.0nadh c+ppcoa c+ppi c, no gene assigned.
- accoa c Acetyl-CoA + oaa c Oxaloacetate + h2o c H2O H2O → h c H+ + cit c Citrate + coa c Coenzyme A in the cytosol. accoa c+h2o c+oaa c→cit c+coa c+h c (EC 2.3.3.3, 2.3.3.1, 2.3.3.16), encoded by WP_004087963.
- cit c Citrate → ac c Acetate + oaa c Oxaloacetate in the cytosol. cit c→ac c+oaa c (EC 4.1.3.6), no gene assigned.
- achms c O Acetyl L homoserine C6H11NO4 + cys L c L-Cysteine ⇌ ac c Acetate + h c H+ + cyst L c L-Cystathionine in the cytosol. cys L c+achms c⇌ac c+cyst L c+h c (EC 2.5.1.48), encoded by WP_042466345.
- akg c 2-Oxoglutarate + Lcyst c L-Cysteate ⇌ ac c Acetate + glu L c L-Glutamate in the cytosol. akg c+Lcyst c⇌ac c+glu L c, encoded by WP_004087643 or WP_004087872.
- achms c O Acetyl L homoserine C6H11NO4 + h2s c Hydrogen sulfide ⇌ ac c Acetate + hcys L c L-Homocysteine in the cytosol. h2s c+achms c⇌ac c+hcys L c, encoded by WP_042466345.
- tsul c Thiosulfate + achms c O Acetyl L homoserine C6H11NO4 + trdrd c Reduced thioredoxin ⇌ ac c Acetate + h c H+ + hcys L c L-Homocysteine + trdox c Oxidized thioredoxin + so3 c Sulfite in the cytosol. trdrd c+tsul c+achms c⇌ac c+h c+hcys L c+so3 c+trdox c, encoded by WP_042466345.
- ac c Acetate + atp c ATP C10H12N5O13P3 ⇌ aad c Acetyl-adenylate + ppi c Diphosphate in the cytosol. ac c+atp c⇌ppi c+aad c, encoded by WP_004090576 or WP_004087830.
- utp c UTP C9H11N2O15P3 + h c H+ + gal1p c Alpha-D-Galactose 1-phosphate ⇌ ppi c Diphosphate + udpgal c UDPgalactose in the cytosol. gal1p c+h c+utp c⇌ppi c+udpgal c (EC 2.7.7.10, 2.7.7.64), no gene assigned.
- ppi c Diphosphate + atp c ATP C10H12N5O13P3 ⇌ adp c ADP C10H12N5O10P2 + pppi c Inorganic triphosphate in the cytosol. atp c+ppi c⇌adp c+pppi c, encoded by WP_011098052.
- utp c UTP C9H11N2O15P3 + h c H+ + g1p c D-Glucose 1-phosphate ⇌ ppi c Diphosphate + udpg c UDPglucose in the cytosol. g1p c+h c+utp c⇌ppi c+udpg c (EC 2.7.7.64, 2.7.7.9), encoded by WP_004091108 or WP_012382701.
- pi c Phosphate + atp c ATP C10H12N5O13P3 ⇌ adp c ADP C10H12N5O10P2 + ppi c Diphosphate in the cytosol. atp c+pi c⇌adp c+ppi c, encoded by WP_011098052.
- h c H+ + nac c Nicotinate + prpp c 5-Phospho-alpha-D-ribose 1-diphosphate ⇌ nicrnt c Nicotinate D-ribonucleotide + ppi c Diphosphate in the cytosol. h c+nac c+prpp c⇌nicrnt c+ppi c (EC 2.4.2.11), encoded by WP_011097768.
- nicrnt c Nicotinate D-ribonucleotide + h2o c H2O H2O → pi c Phosphate + nicrns c Nicotinate D-ribonucleoside in the cytosol. h2o c+nicrnt c→pi c+nicrns c (EC 3.1.3.5), encoded by WP_118853430.
- 2 ala D c D-Alanine + atp c ATP C10H12N5O13P3 ⇌ pi c Phosphate + adp c ADP C10H12N5O10P2 + h c H+ + alaala c D-Alanyl-D-alanine in the cytosol. 2.0ala D c+atp c⇌adp c+alaala c+h c+pi c (EC 6.3.2.4), encoded by WP_004087862.
- alaala c D-Alanyl-D-alanine + ugmd c UDP-N-acetylmuramoyl-L-alanyl-D-gamma-glutamyl-meso-2,6-diaminopimelate + atp c ATP C10H12N5O13P3 → pi c Phosphate + adp c ADP C10H12N5O10P2 + h c H+ + ugmda c UDP-N-acetylmuramoyl-L-alanyl-D-glutamyl-meso-2,6-diaminopimeloyl-D-alanyl-D-alanine in the cytosol. alaala c+atp c+ugmd c→adp c+h c+pi c+ugmda c (EC 6.3.2.10), encoded by WP_004088267.
- h c H+ + 2mahmp c 2-Methyl-4-amino-5-hydroxymethylpyrimidine diphosphate + 4mpetz c 4-Methyl-5-(2-phosphoethyl)-thiazole → thmmp c Thiamin monophosphate + ppi c Diphosphate in the cytosol. 2mahmp c+4mpetz c+h c→ppi c+thmmp c (EC 2.5.1.3), encoded by WP_011098322.
- orot5p c Orotidine 5'-phosphate + ppi c Diphosphate ⇌ prpp c 5-Phospho-alpha-D-ribose 1-diphosphate + orot c Orotate C5H3N2O4 in the cytosol. orot5p c+ppi c⇌orot c+prpp c (EC 2.4.2.10), encoded by WP_004087384.
- dhor S c (S)-Dihydroorotate + mqn6 c Menaquinone 6 ⇌ mql6 c Menaquinol 6 + orot c Orotate C5H3N2O4 in the cytosol. dhor S c+mqn6 c⇌orot c+mql6 c (EC 1.3.3.1), encoded by WP_004084759.
- fum c Fumarate + mql6 c Menaquinol 6 ⇌ succ c Succinate + mqn6 c Menaquinone 6 in the cytosol. fum c+mql6 c⇌succ c+mqn6 c (EC 1.3.99.1), no gene assigned.
- fadh2 c Flavin adenine dinucleotide reduced + mqn6 c Menaquinone 6 → fad c Flavin adenine dinucleotide oxidized + mql6 c Menaquinol 6 in the cytosol. fadh2 c+mqn6 c→fad c+mql6 c, no gene assigned.
- akg c 2-Oxoglutarate + fad c Flavin adenine dinucleotide oxidized + h2o c H2O H2O → co2 c CO2 CO2 + succ c Succinate + fadh2 c Flavin adenine dinucleotide reduced in the cytosol. akg c+fad c+h2o c→co2 c+fadh2 c+succ c, no gene assigned.
- fadh2 c Flavin adenine dinucleotide reduced + q8 c Ubiquinone-8 → fad c Flavin adenine dinucleotide oxidized + q8h2 c Ubiquinol-8 in the cytosol. fadh2 c+q8 c→fad c+q8h2 c, no gene assigned.
- fad c Flavin adenine dinucleotide oxidized + mal L c L-Malate → oaa c Oxaloacetate + fadh2 c Flavin adenine dinucleotide reduced in the cytosol. fad c+mal L c→fadh2 c+oaa c (EC 1.1.5.4), encoded by WP_012382641.